# Aminobenzoate degradation - Campylobacter fetus subsp. fetus 04/554
KEGG pathway cft00627
Organism: Campylobacter fetus subsp. fetus 04/554 (Prokaryotes > Bacteria > Campylobacterota > Campylobacter)
Genes are placed on KEGG's reference pathway by orthology. The organism may not use every step.
Class: Metabolism > Xenobiotics biodegradation and metabolism

[Reactions]
* Phenol => 4-Hydroxybenzoate. 4-Hydroxybenzoate <=> Phenol + CO2 (R01238, EC 4.1.1.61). Catalysed by flavin prenyltransferase: ubiX (CFF04554_1664).
* Benzonitrile => Benzoate. Benzonitrile + 2 H2O <=> Benzoate + Ammonia (R05591, EC 3.5.5.1). Catalysed by nitrilase: CFF04554_0608.
